C4 photosynthetic carbon assimilation cycle, PEPCK type in an organism or community that the file does not name
Subsystem of Mergem of draft translated to metanetx (mergem v1.1.0) (natJimenez/eukaryo_methods), a genome-scale metabolic model of an organism or community that the file does not name. It holds 7 reactions and 25 genes.
The model file names no subsystems; reactions are grouped by the subsystem or pathway that their identifiers have in BiGG, VMH, KEGG or MetaCyc, so a group may be only a fragment of its pathway.

1. glutamate—pyruvate aminotransferase
   2-oxoglutarate + L-alanine <-> L-glutamate + pyruvate  (cytosol)
   Genes: gp_EGV__NINE____TWO____SIX____NINE____THREE______FOUR____SIX______ONE__ or gp_EGW__ZERO____TWO____ZERO____ONE____SEVEN______FOUR____SIX______ONE__

2. alanine transaminase
   2-oxoglutarate + L-alanine <-> L-glutamate + pyruvate  (cytosol)
   Genes: gp_EGV__NINE____TWO____SIX____NINE____THREE______FOUR____SIX______ONE__ or gp_EGW__ZERO____TWO____ZERO____ONE____SEVEN______FOUR____SIX______ONE__

3. aspartate transaminase
   L-aspartate + 2-oxoglutarate <-> oxaloacetate + L-glutamate  (cytosol)
   Genes: gp_EGV__NINE____NINE____THREE____ZERO____FIVE______FOUR____SIX______ONE__ or gp_EGW__ZERO____ONE____SEVEN____FIVE____FIVE______FOUR____SIX______ONE__

4. malate dehydrogenase (NADP+)
   (S)-malate + NADP+ <-> H+ + NADPH + oxaloacetate  (cytosol)
   Genes: gp_EGW__ZERO____ONE____EIGHT____THREE____FIVE______FOUR____SIX______ONE__

5. aspartate aminotransferase
   L-aspartate + 2-oxoglutarate <-> L-glutamate + oxaloacetate  (cytosol)
   Genes: gp_EGV__NINE____NINE____THREE____ZERO____FIVE______FOUR____SIX______ONE__ or gp_EGW__ZERO____ONE____SEVEN____FIVE____FIVE______FOUR____SIX______ONE__

6. malate dehydrogenase
   (S)-malate + NADP+ -> pyruvate + CO2 + NADPH  (cytosol)
   Genes: gp_EGW__ZERO____FOUR____FOUR____THREE____THREE______FOUR____SIX______ONE__ or gp_EGV__NINE____EIGHT____NINE____NINE____FOUR______FOUR____SIX______ONE__ or gp_EGV__NINE____SIX____ZERO____FIVE____SIX______FOUR____SIX______ONE__ or gp_EGW__ZERO____NINE____NINE____SEVEN____TWO______FOUR____SIX______ONE__ or gp_EGV__NINE____FOUR____FIVE____ONE____FOUR______FOUR____SIX______ONE__ or gp_EGW__ZERO____FIVE____NINE____ZERO____SEVEN______FOUR____SIX______ONE__

7. carbonic anhydrase
   hydrogencarbonate + H+ <-> CO2 + H2O  (cytosol)
   Genes: gp_EGV__NINE____FOUR____ZERO____NINE____TWO______FOUR____SIX______ONE__ or gp_EGV__NINE____THREE____FIVE____ZERO____THREE______FOUR____SIX______ONE__ or gp_EGV__NINE____SEVEN____SIX____ONE____FIVE______FOUR____SIX______ONE__ or gp_EGW__ONE____FOUR____SIX____FIVE____ZERO______FOUR____SIX______ONE__ or gp_EGV__NINE____THREE____FIVE____ZERO____ONE______FOUR____SIX______ONE__ or gp_EGV__NINE____THREE____FIVE____ZERO____TWO______FOUR____SIX______ONE__ or gp_EGW__ZERO____EIGHT____TWO____SIX____TWO______FOUR____SIX______ONE__ or gp_EGW__ZERO____SEVEN____ONE____FIVE____EIGHT______FOUR____SIX______ONE__ or gp_EGV__NINE____THREE____FIVE____ZERO____ZERO______FOUR____SIX______ONE__ or gp_EGW__ZERO____SEVEN____EIGHT____EIGHT____THREE______FOUR____SIX______ONE__ or gp_EGV__NINE____FOUR____NINE____THREE____ZERO______FOUR____SIX______ONE__ or gp_EGW__ZERO____FIVE____EIGHT____FIVE____ZERO______FOUR____SIX______ONE__ or gp_EGW__ZERO____SEVEN____EIGHT____EIGHT____ONE______FOUR____SIX______ONE__ or gp_EGV__NINE____EIGHT____FIVE____EIGHT____SIX______FOUR____SIX______ONE__

Genes: gp_EGV__NINE____TWO____SIX____NINE____THREE______FOUR____SIX______ONE__, gp_EGW__ZERO____TWO____ZERO____ONE____SEVEN______FOUR____SIX______ONE__, gp_EGV__NINE____NINE____THREE____ZERO____FIVE______FOUR____SIX______ONE__, gp_EGW__ZERO____ONE____SEVEN____FIVE____FIVE______FOUR____SIX______ONE__, gp_EGW__ZERO____ONE____EIGHT____THREE____FIVE______FOUR____SIX______ONE__, gp_EGW__ZERO____FOUR____FOUR____THREE____THREE______FOUR____SIX______ONE__, gp_EGV__NINE____EIGHT____NINE____NINE____FOUR______FOUR____SIX______ONE__, gp_EGV__NINE____SIX____ZERO____FIVE____SIX______FOUR____SIX______ONE__, gp_EGW__ZERO____NINE____NINE____SEVEN____TWO______FOUR____SIX______ONE__, gp_EGV__NINE____FOUR____FIVE____ONE____FOUR______FOUR____SIX______ONE__, gp_EGW__ZERO____FIVE____NINE____ZERO____SEVEN______FOUR____SIX______ONE__, gp_EGV__NINE____FOUR____ZERO____NINE____TWO______FOUR____SIX______ONE__, gp_EGV__NINE____THREE____FIVE____ZERO____THREE______FOUR____SIX______ONE__, gp_EGV__NINE____SEVEN____SIX____ONE____FIVE______FOUR____SIX______ONE__, gp_EGW__ONE____FOUR____SIX____FIVE____ZERO______FOUR____SIX______ONE__, gp_EGV__NINE____THREE____FIVE____ZERO____ONE______FOUR____SIX______ONE__, gp_EGV__NINE____THREE____FIVE____ZERO____TWO______FOUR____SIX______ONE__, gp_EGW__ZERO____EIGHT____TWO____SIX____TWO______FOUR____SIX______ONE__, gp_EGW__ZERO____SEVEN____ONE____FIVE____EIGHT______FOUR____SIX______ONE__, gp_EGV__NINE____THREE____FIVE____ZERO____ZERO______FOUR____SIX______ONE__, gp_EGW__ZERO____SEVEN____EIGHT____EIGHT____THREE______FOUR____SIX______ONE__, gp_EGV__NINE____FOUR____NINE____THREE____ZERO______FOUR____SIX______ONE__, gp_EGW__ZERO____FIVE____EIGHT____FIVE____ZERO______FOUR____SIX______ONE__, gp_EGW__ZERO____SEVEN____EIGHT____EIGHT____ONE______FOUR____SIX______ONE__, gp_EGV__NINE____EIGHT____FIVE____EIGHT____SIX______FOUR____SIX______ONE__